A KEGG organism pathway
Organism: Streptomyces sp. Go-475 (Prokaryotes > Bacteria > Actinomycetota > Streptomyces)
Projected from a reference pathway through KEGG orthologs, so not all of it need apply to this organism.
Only part of this genome's gene assignments is listed here.

[Reaction sequence 1 (genes listed for only part of it)]
Step 1: 5-Phospho-alpha-D-ribose 1-diphosphate <=> 1-(5-Phospho-D-ribosyl)-ATP. Reaction R01071.
Step 2: 1-(5-Phospho-D-ribosyl)-ATP => Phosphoribosyl-AMP. 1-(5-Phospho-D-ribosyl)-ATP + H2O <=> Phosphoribosyl-AMP + Diphosphate (R04035, EC 3.6.1.31). Catalysed by phosphoribosyl-ATP pyrophosphohydrolase: hisE1 (C1703_05815).
Step 3: Phosphoribosyl-AMP => 5-(5-Phospho-D-ribosylaminoformimino)-1-(5-phosphoribosyl)-imidazole-4-carboxamide. Reaction R04037.
Step 4: 5-(5-Phospho-D-ribosylaminoformimino)-1-(5-phosphoribosyl)-imidazole-4-carboxamide => N-(5'-Phospho-D-1'-ribulosylformimino)-5-amino-1-(5''-phospho-D-ribosyl)-4-imidazolecarboxamide. Reaction R04640.
Step 5: N-(5'-Phospho-D-1'-ribulosylformimino)-5-amino-1-(5''-phospho-D-ribosyl)-4-imidazolecarboxamide => D-erythro-1-(Imidazol-4-yl)glycerol 3-phosphate. Reaction R04558.
Step 6: D-erythro-1-(Imidazol-4-yl)glycerol 3-phosphate => 3-(Imidazol-4-yl)-2-oxopropyl phosphate. Reaction R03457.
Step 7: 3-(Imidazol-4-yl)-2-oxopropyl phosphate <=> L-Histidinol phosphate. L-Histidinol phosphate + 2-Oxoglutarate <=> 3-(Imidazol-4-yl)-2-oxopropyl phosphate + L-Glutamate (R03243, EC 2.6.1.9). Catalysed by histidinol-phosphate aminotransferase: cobD1 (C1703_08125), hisC (C1703_09565), pat2 (C1703_19295).
Step 8: L-Histidinol phosphate => L-Histidinol. L-Histidinol phosphate + H2O <=> L-Histidinol + Orthophosphate (R03013, EC 3.1.3.15). Catalysed by histidinol-phosphatase: hisN (C1703_26195).
Step 9: L-Histidinol => L-Histidinal. L-Histidinol + NAD+ <=> L-Histidinal + NADH + H+ (R03012, EC 1.1.1.23). Catalysed by histidinol dehydrogenase: hisD (C1703_09570).
Step 10: L-Histidinal => L-Histidine. L-Histidinal + H2O + NAD+ <=> L-Histidine + NADH + H+ (R01163, EC 1.1.1.23). Catalysed by histidinol dehydrogenase: hisD.

[Reaction sequence 2 (genes listed for only part of it)]
Step 1: L-Histidine => Urocanate. L-Histidine <=> Urocanate + Ammonia (R01168, EC 4.3.1.3). Catalysed by histidine ammonia-lyase: hutH (C1703_24690).
Step 2: Urocanate => 4-Imidazolone-5-propanoate. 4-Imidazolone-5-propanoate <=> Urocanate + H2O (R02914, EC 4.2.1.49). Catalysed by urocanate hydratase: hutU (C1703_15570).
Step 3: 4-Imidazolone-5-propanoate => N-Formimino-L-glutamate. 4-Imidazolone-5-propanoate + H2O <=> N-Formimino-L-glutamate (R02288, EC 3.5.2.7). Catalysed by imidazolonepropionase: hutI (C1703_15555).
Step 4: N-Formimino-L-glutamate => N-Formyl-L-glutamate. Reaction R02286.
Step 5: N-Formyl-L-glutamate => L-Glutamate. Reaction R00525.

[Further reactions]
L-Glutamate + L-Cysteine => gamma-L-Glutamyl-L-cysteine. ATP + L-Glutamate + L-Cysteine <=> ADP + Orthophosphate + gamma-L-Glutamyl-L-cysteine (R00894, EC 6.3.2.2). Catalysed by glutamate---cysteine ligase: gshA (C1703_35375).
gamma-L-Glutamyl-L-cysteine + Hercynine => gamma-L-Glutamyl-S-(hercyn-2-yl)-L-cysteine S-oxide. Hercynine + gamma-L-Glutamyl-L-cysteine + Oxygen <=> gamma-L-Glutamyl-S-(hercyn-2-yl)-L-cysteine S-oxide + H2O (R11013, EC 1.14.99.50). Catalysed by gamma-glutamyl hercynylcysteine S-oxide synthase: egtB (C1703_35370).

Name of this pathway: Histidine metabolism - Streptomyces sp. Go-475
KEGG pathway stpg00340
Class: Metabolism > Amino acid metabolism

[Modules complete in this genome]
Histidine biosynthesis, PRPP => histidine (M00026)
